One subsystem of Homo sapiens (cnapy-org/metabolic-pathway-maps), a genome-scale metabolic model of Homo sapiens: 6 reactions and 92 genes (part 1 of 2).

reaction | equation | compartment | EC | gene rule | PMID
ATP synthase (four protons for one ATP) | ADP [mitochondria] + 4 H+ [cytosol] + Phosphate [mitochondria] → ATP [mitochondria] + H2O [mitochondria] + 3 H+ [mitochondria] | several | 3.6.3.14 | ((ATP5F1E and ATP5F1C and ATP5F1A and ATP5F1D and ATP5F1B) or (ATP5F1B and ATP5F1D and ATP5F1C and ATP5F1A and ATP5F1E) or (ATP5F1A and ATP5F1D and ATP5F1C and ATP5F1B and ATP5F1E) or (ATP5F1B and ATP5F1C and ATP5F1D and ATP5F1A and ATP5F1E) or (ATP5F1E and ATP5F1A and ATP5F1D and ATP5F1C and ATP5F1B) or (ATP5F1A and ATP5F1C and ATP5F1D and ATP5F1B and ATP5F1E) or (ATP5F1C and ATP5F1E and ATP5F1D and ATP5F1B and ATP5F1A) or (ATP5F1B and ATP5F1C and ATP5F1A and ATP5F1D and ATP5F1E) or (ATP5F1B and ATP5F1A and ATP5F1D and ATP5F1E and ATP5F1C) or (ATP5F1B and ATP5F1A and ATP5F1D and ATP5F1E and ATP5F1C) or (ATP5F1E and ATP5F1C and ATP5F1D and ATP5F1A and ATP5F1B) or (ATP5F1C and ATP5F1A and ATP5F1D and ATP5F1B and ATP5F1E) or (ATP5F1B and ATP5F1D and ATP5F1A and ATP5F1E and ATP5F1C) or (ATP5F1C and ATP5F1D and ATP5F1A and ATP5F1B and ATP5F1E) or (ATP5F1C and ATP5F1A and ATP5F1D and ATP5F1B and ATP5F1E) or (ATP5F1B and ATP5F1A and ATP5F1D and ATP5F1C and ATP5F1E) or (ATP5F1C and ATP5F1A and ATP5F1D and ATP5F1B and ATP5F1E) or (ATP5F1A and ATP5F1B and ATP5F1D and ATP5F1C and ATP5F1E) or (ATP5F1B and ATP5F1D and ATP5F1C and ATP5F1E and ATP5F1A) or (ATP5F1B and ATP5F1A and ATP5F1D and ATP5F1E and ATP5F1C) or (ATP5F1A and ATP5F1B and ATP5F1D and ATP5F1C and ATP5F1E) or (ATP5F1C and ATP5F1E and ATP5F1D and ATP5F1B and ATP5F1A) or (ATP5F1B and ATP5F1C and ATP5F1D and ATP5F1E and ATP5F1A) or (ATP5F1E and ATP5F1D and ATP5F1C and ATP5F1A and ATP5F1B)) and ((ATP5MG and ATP5MC1 and ATP5PB and NSF and ATP5MF and ATP5PD and ATP5ME and ATP5PF) or (ATP5MF and ATP5MG and ATP5ME and NSF and ATP5MC1 and ATP5PB and ATP5PD and ATP5PF) or (ATP5PD and ATP5PB and ATP5ME and NSF and ATP5MF and ATP5MC3 and ATP5MG and ATP5PF) or (ATP5MF and ATP5MG and ATP5PD and NSF and ATP5PB and ATP5ME and ATP5MC2 and ATP5PF) or (ATP5ME and ATP5PF and ATP5MF and NSF and ATP5MC1 and ATP5PB and ATP5PD and ATP5MG) or (ATP5MG and ATP5PD and ATP5MF and ATP5MC2 and NSF and ATP5PB and ATP5ME and ATP5PF) or (ATP5MG and ATP5MC1 and ATP5PD and NSF and ATP5PB and ATP5PF and ATP5ME and ATP5MF) or (ATP5PF and ATP5MG and ATP5ME and ATP5MC3 and NSF and ATP5PB and ATP5PD and ATP5MF) or (ATP5MC2 and ATP5MG and ATP5PB and NSF and ATP5MF and ATP5ME and ATP5PD and ATP5PF) or (ATP5MF and ATP5MG and ATP5PB and ATP5MC2 and NSF and ATP5ME and ATP5PD and ATP5PF) or (ATP5MC2 and ATP5MG and ATP5PF and NSF and ATP5PB and ATP5ME and ATP5PD and ATP5MF) or (ATP5MG and ATP5MC3 and ATP5PD and NSF and ATP5MF and ATP5ME and ATP5PB and ATP5PF) or (ATP5MF and ATP5PD and ATP5PB and NSF and ATP5ME and ATP5MG and ATP5MC2 and ATP5PF) or (ATP5MC3 and ATP5MG and ATP5PF and NSF and ATP5PB and ATP5ME and ATP5PD and ATP5MF) or (ATP5MG and ATP5PD and ATP5PB and NSF and ATP5MC1 and ATP5PF and ATP5ME and ATP5MF) or (ATP5MF and ATP5ME and ATP5PB and ATP5MC2 and NSF and ATP5PD and ATP5MG and ATP5PF) or (ATP5MG and ATP5ME and ATP5PF and NSF and ATP5PD and ATP5MC1 and ATP5PB and ATP5MF) or (ATP5PD and ATP5ME and ATP5PB and NSF and ATP5MC1 and ATP5PF and ATP5MG and ATP5MF) or (ATP5PD and ATP5ME and ATP5PF and NSF and ATP5PB and ATP5MC1 and ATP5MG and ATP5MF) or (ATP5PD and ATP5ME and ATP5PB and NSF and ATP5MF and ATP5PF and ATP5MG and ATP5MC3) or (ATP5ME and ATP5PD and ATP5MF and ATP5MC3 and NSF and ATP5PB and ATP5PF and ATP5MG) or (ATP5PF and ATP5PD and ATP5ME and NSF and ATP5PB and ATP5MG and ATP5MC2 and ATP5MF) or (ATP5PD and ATP5ME and ATP5PB and NSF and ATP5MC1 and ATP5PF and ATP5MG and ATP5MF) or (ATP5PB and ATP5PF and ATP5MF and NSF and ATP5MC1 and ATP5PD and ATP5ME and ATP5MG) or (ATP5MG and ATP5ME and ATP5MF and ATP5MC3 and NSF and ATP5PD and ATP5PB and ATP5PF) or (ATP5MF and ATP5ME and ATP5PB and ATP5MC2 and NSF and ATP5PD and ATP5MG and ATP5PF) or (ATP5PD and ATP5ME and ATP5MF and ATP5MC2 and NSF and ATP5PB and ATP5MG and ATP5PF) or (ATP5MF and ATP5MG and ATP5ME and NSF and ATP5PB and ATP5MC3 and ATP5PD and ATP5PF) or (ATP5MG and ATP5PD and ATP5MF and NSF and ATP5MC1 and ATP5PB and ATP5ME and ATP5PF) or (ATP5MC2 and ATP5PB and ATP5PF and NSF and ATP5PD and ATP5ME and ATP5MG and ATP5MF) or (ATP5PD and ATP5ME and ATP5MF and NSF and ATP5MC1 and ATP5PB and ATP5MG and ATP5PF) or (ATP5PD and ATP5ME and ATP5PF and NSF and ATP5MC1 and ATP5PB and ATP5MG and ATP5MF) or (ATP5PD and ATP5ME and ATP5PB and NSF and ATP5MF and ATP5PF and ATP5MG and ATP5MC2) or (ATP5MC2 and ATP5ME and ATP5PB and NSF and ATP5MF and ATP5PD and ATP5MG and ATP5PF) or (ATP5MG and ATP5PD and ATP5MF and ATP5MC2 and NSF and ATP5PB and ATP5ME and ATP5PF) or (ATP5MC3 and ATP5MG and ATP5ME and NSF and ATP5PD and ATP5PB and ATP5PF and ATP5MF) or (ATP5MF and ATP5MG and ATP5PF and NSF and ATP5PB and ATP5ME and ATP5PD and ATP5MC3) or (ATP5MC3 and ATP5PB and ATP5PD and NSF and ATP5PF and ATP5ME and ATP5MG and ATP5MF) or (ATP5MG and ATP5PD and ATP5MF and ATP5MC3 and NSF and ATP5PB and ATP5ME and ATP5PF) or (ATP5PF and ATP5MG and ATP5PB and ATP5MC2 and NSF and ATP5ME and ATP5PD and ATP5MF) or (ATP5PF and ATP5PD and ATP5PB and NSF and ATP5ME and ATP5MG and ATP5MF and ATP5MC3) or (ATP5PF and ATP5ME and ATP5PB and ATP5MC2 and NSF and ATP5PD and ATP5MG and ATP5MF) or (ATP5PF and ATP5MG and ATP5PB and ATP5MC2 and NSF and ATP5ME and ATP5PD and ATP5MF) or (ATP5PF and ATP5PB and ATP5PD and ATP5MC3 and NSF and ATP5ME and ATP5MG and ATP5MF) or (ATP5MG and ATP5PD and ATP5PF and ATP5MC3 and NSF and ATP5PB and ATP5ME and ATP5MF) or (ATP5MF and ATP5MG and ATP5PD and NSF and ATP5PB and ATP5ME and ATP5MC2 and ATP5PF) or (ATP5PF and ATP5PD and ATP5PB and NSF and ATP5ME and ATP5MG and ATP5MC2 and ATP5MF) or (ATP5PF and ATP5ME and ATP5PD and NSF and ATP5PB and ATP5MC1 and ATP5MG and ATP5MF) or (ATP5MG and ATP5PF and ATP5PB and NSF and ATP5MC1 and ATP5PD and ATP5ME and ATP5MF) or (ATP5MF and ATP5ME and ATP5PD and NSF and ATP5PB and ATP5PF and ATP5MG and ATP5MC3) or (ATP5PB and ATP5PD and ATP5MF and NSF and ATP5MC1 and ATP5PF and ATP5ME and ATP5MG) or (ATP5PF and ATP5ME and ATP5PB and NSF and ATP5MF and ATP5PD and ATP5MG and ATP5MC3) or (ATP5PF and ATP5MG and ATP5MC1 and NSF and ATP5PB and ATP5ME and ATP5PD and ATP5MF) or (ATP5PD and ATP5PB and ATP5PF and NSF and ATP5MF and ATP5ME and ATP5MG and ATP5MC3) or (ATP5MF and ATP5MG and ATP5PD and NSF and ATP5PB and ATP5ME and ATP5MC2 and ATP5PF) or (ATP5MF and ATP5ME and ATP5PD and NSF and ATP5PB and ATP5MC1 and ATP5MG and ATP5PF) or (ATP5MG and ATP5PD and ATP5MF and ATP5MC2 and NSF and ATP5PB and ATP5ME and ATP5PF) or (ATP5MG and ATP5PD and ATP5PF and NSF and ATP5MF and ATP5PB and ATP5ME and ATP5MC3) or (ATP5MF and ATP5PB and ATP5PF and NSF and ATP5PD and ATP5ME and ATP5MG and ATP5MC3) or (ATP5MF and ATP5MG and ATP5PB and NSF and ATP5PF and ATP5ME and ATP5PD and ATP5MC3) or (ATP5MG and ATP5MC1 and ATP5PB and NSF and ATP5PF and ATP5PD and ATP5ME and ATP5MF) or (ATP5MF and ATP5ME and ATP5PB and NSF and ATP5MC1 and ATP5PD and ATP5MG and ATP5PF) or (ATP5PF and ATP5MG and ATP5ME and NSF and ATP5PD and ATP5PB and ATP5MC2 and ATP5MF) or (ATP5MC3 and ATP5MG and ATP5PD and NSF and ATP5PB and ATP5ME and ATP5PF and ATP5MF) or (ATP5MF and ATP5MG and ATP5ME and NSF and ATP5MC1 and ATP5PB and ATP5PD and ATP5PF) or (ATP5MG and ATP5PF and ATP5MF and ATP5MC2 and NSF and ATP5PB and ATP5ME and ATP5PD) or (ATP5PF and ATP5MC3 and ATP5PD and NSF and ATP5PB and ATP5ME and ATP5MG and ATP5MF) or (ATP5PF and ATP5MG and ATP5ME and NSF and ATP5PB and ATP5MC3 and ATP5PD and ATP5MF) or (ATP5MF and ATP5MG and ATP5MC1 and NSF and ATP5PB and ATP5ME and ATP5PD and ATP5PF) or (ATP5MC2 and ATP5MG and ATP5ME and NSF and ATP5MF and ATP5PB and ATP5PD and ATP5PF) or (ATP5PF and ATP5PB and ATP5PD and ATP5MC2 and NSF and ATP5ME and ATP5MG and ATP5MF) or (ATP5MF and ATP5MG and ATP5ME and NSF and ATP5MC1 and ATP5PB and ATP5PD and ATP5PF) or (ATP5PF and ATP5PD and ATP5ME and NSF and ATP5PB and ATP5MG and ATP5MC2 and ATP5MF) or (ATP5MF and ATP5PB and ATP5PD and NSF and ATP5MC1 and ATP5ME and ATP5MG and ATP5PF) or (ATP5PF and ATP5MG and ATP5ME and NSF and ATP5PD and ATP5PB and ATP5MC2 and ATP5MF) or (ATP5MF and ATP5MG and ATP5ME and ATP5MC3 and NSF and ATP5PB and ATP5PD and ATP5PF) or (ATP5MF and ATP5ME and ATP5PB and NSF and ATP5MC1 and ATP5PD and ATP5MG and ATP5PF) or (ATP5MC2 and ATP5MG and ATP5ME and NSF and ATP5MF and ATP5PB and ATP5PD and ATP5PF) or (ATP5MC3 and ATP5MG and ATP5ME and NSF and ATP5PF and ATP5PB and ATP5PD and ATP5MF) or (ATP5PF and ATP5MG and ATP5ME and ATP5MC3 and NSF and ATP5PB and ATP5PD and ATP5MF) or (ATP5PD and ATP5ME and ATP5PB and NSF and ATP5PF and ATP5MC1 and ATP5MG and ATP5MF) or (ATP5MC2 and ATP5ME and ATP5PB and NSF and ATP5PF and ATP5PD and ATP5MG and ATP5MF) or (ATP5MG and ATP5ME and ATP5PD and NSF and ATP5MF and ATP5MC1 and ATP5PB and ATP5PF) or (ATP5PD and ATP5MC3 and ATP5PB and NSF and ATP5PF and ATP5ME and ATP5MG and ATP5MF) or (ATP5MG and ATP5ME and ATP5MF and ATP5MC3 and NSF and ATP5PF and ATP5PB and ATP5PD) or (ATP5PF and ATP5PD and ATP5ME and NSF and ATP5PB and ATP5MG and ATP5MC2 and ATP5MF) or (ATP5MF and ATP5MG and ATP5PB and NSF and ATP5MC1 and ATP5ME and ATP5PD and ATP5PF) or (ATP5MF and ATP5ME and ATP5PB and ATP5MC3 and NSF and ATP5PD and ATP5MG and ATP5PF) or (ATP5MC3 and ATP5PD and ATP5ME and NSF and ATP5PB and ATP5MG and ATP5PF and ATP5MF) or (ATP5MF and ATP5PB and ATP5PD and NSF and ATP5MC1 and ATP5ME and ATP5MG and ATP5PF) or (ATP5MC3 and ATP5PF and ATP5PB and NSF and ATP5MF and ATP5PD and ATP5ME and ATP5MG) or (ATP5PF and ATP5PD and ATP5ME and NSF and ATP5PB and ATP5MG and ATP5MF and ATP5MC3) or (ATP5MF and ATP5ME and ATP5PD and NSF and ATP5PB and ATP5MC1 and ATP5MG and ATP5PF) or (ATP5MG and ATP5ME and ATP5MF and ATP5MC2 and NSF and ATP5PF and ATP5PB and ATP5PD) or (ATP5MF and ATP5MG and ATP5ME and NSF and ATP5PD and ATP5PB and ATP5MC2 and ATP5PF) or (ATP5PD and ATP5ME and ATP5PB and NSF and ATP5PF and ATP5MC1 and ATP5MG and ATP5MF) or (ATP5MG and ATP5ME and ATP5MF and ATP5MC2 and NSF and ATP5PD and ATP5PB and ATP5PF) or (ATP5MF and ATP5ME and ATP5PD and NSF and ATP5PB and ATP5MC1 and ATP5MG and ATP5PF) or (ATP5MF and ATP5MG and ATP5ME and NSF and ATP5PB and ATP5MC3 and ATP5PD and ATP5PF) or (ATP5MC3 and ATP5MG and ATP5PD and NSF and ATP5PB and ATP5ME and ATP5MF and ATP5PF) or (ATP5MG and ATP5ME and ATP5PD and NSF and ATP5MF and ATP5MC1 and ATP5PB and ATP5PF) or (ATP5MF and ATP5MG and ATP5PB and ATP5MC2 and NSF and ATP5ME and ATP5PD and ATP5PF) or (ATP5PD and ATP5PB and ATP5PF and ATP5MC3 and NSF and ATP5ME and ATP5MG and ATP5MF) or (ATP5PD and ATP5PB and ATP5MF and ATP5MC3 and NSF and ATP5ME and ATP5MG and ATP5PF) or (ATP5MC3 and ATP5ME and ATP5PB and NSF and ATP5PF and ATP5PD and ATP5MG and ATP5MF) or (ATP5MG and ATP5MC3 and ATP5PD and NSF and ATP5MF and ATP5ME and ATP5PB and ATP5PF) or (ATP5MF and ATP5PB and ATP5PD and ATP5MC2 and NSF and ATP5ME and ATP5MG and ATP5PF) or (ATP5MF and ATP5ME and ATP5PB and ATP5MC3 and NSF and ATP5PD and ATP5MG and ATP5PF) or (ATP5ME and ATP5PD and ATP5MF and ATP5MC3 and NSF and ATP5PB and ATP5PF and ATP5MG) or (ATP5MC3 and ATP5MG and ATP5ME and NSF and ATP5PF and ATP5PB and ATP5PD and ATP5MF) or (ATP5PD and ATP5ME and ATP5PB and ATP5MC2 and NSF and ATP5PF and ATP5MG and ATP5MF) or (ATP5MF and ATP5PB and ATP5ME and NSF and ATP5PD and ATP5MC3 and ATP5MG and ATP5PF) or (ATP5PF and ATP5PB and ATP5PD and ATP5MC2 and NSF and ATP5ME and ATP5MG and ATP5MF) or (ATP5MF and ATP5MG and ATP5ME and NSF and ATP5MC1 and ATP5PB and ATP5PD and ATP5PF) or (ATP5PF and ATP5MG and ATP5ME and NSF and ATP5MC1 and ATP5PB and ATP5PD and ATP5MF) or (ATP5MG and ATP5ME and ATP5PF and NSF and ATP5MF and ATP5PD and ATP5PB and ATP5MC2) or (ATP5ME and ATP5PD and ATP5MF and ATP5MC2 and NSF and ATP5PB and ATP5PF and ATP5MG) or (ATP5MG and ATP5PF and ATP5PB and NSF and ATP5MF and ATP5PD and ATP5ME and ATP5MC3) or (ATP5MF and ATP5PD and ATP5PB and NSF and ATP5ME and ATP5MG and ATP5MC2 and ATP5PF) or (ATP5PD and ATP5PB and ATP5MC1 and NSF and ATP5PF and ATP5ME and ATP5MG and ATP5MF) or (ATP5PB and ATP5PF and ATP5MF and ATP5MC3 and NSF and ATP5PD and ATP5ME and ATP5MG) or (ATP5PF and ATP5MG and ATP5ME and NSF and ATP5MC1 and ATP5PB and ATP5PD and ATP5MF) or (ATP5PF and ATP5ME and ATP5PB and NSF and ATP5MC1 and ATP5PD and ATP5MG and ATP5MF) or (ATP5MG and ATP5ME and ATP5PB and NSF and ATP5MF and ATP5PD and ATP5MC3 and ATP5PF) or (ATP5MG and ATP5PF and ATP5PB and ATP5MC2 and NSF and ATP5PD and ATP5ME and ATP5MF) or (ATP5PD and ATP5ME and ATP5PB and NSF and ATP5MF and ATP5MC1 and ATP5MG and ATP5PF) or (ATP5PD and ATP5ME and ATP5MF and ATP5MC3 and NSF and ATP5PB and ATP5MG and ATP5PF) or (ATP5MF and ATP5PD and ATP5ME and NSF and ATP5PB and ATP5MG and ATP5MC2 and ATP5PF) or (ATP5MG and ATP5ME and ATP5MF and ATP5MC3 and NSF and ATP5PF and ATP5PB and ATP5PD) or (ATP5MG and ATP5PD and ATP5MF and ATP5MC2 and NSF and ATP5PB and ATP5ME and ATP5PF) or (ATP5MC2 and ATP5PB and ATP5PD and NSF and ATP5MF and ATP5ME and ATP5MG and ATP5PF) or (ATP5MF and ATP5PD and ATP5ME and NSF and ATP5PB and ATP5MG and ATP5MC2 and ATP5PF) or (ATP5PD and ATP5ME and ATP5PB and NSF and ATP5MF and ATP5PF and ATP5MG and ATP5MC3) or (ATP5PD and ATP5PB and ATP5PF and ATP5MC2 and NSF and ATP5ME and ATP5MG and ATP5MF) or (ATP5MG and ATP5MC1 and ATP5PB and NSF and ATP5PF and ATP5PD and ATP5ME and ATP5MF) or (ATP5MF and ATP5MC3 and ATP5PD and NSF and ATP5PB and ATP5ME and ATP5MG and ATP5PF) or (ATP5PF and ATP5MG and ATP5PB and NSF and ATP5MF and ATP5ME and ATP5PD and ATP5MC3) or (ATP5MC3 and ATP5PD and ATP5PB and NSF and ATP5ME and ATP5MG and ATP5PF and ATP5MF) or (ATP5MF and ATP5MG and ATP5PB and ATP5MC3 and NSF and ATP5ME and ATP5PD and ATP5PF) or (ATP5MG and ATP5ME and ATP5PB and NSF and ATP5MF and ATP5PF and ATP5MC3 and ATP5PD) or (ATP5MC3 and ATP5MG and ATP5PD and NSF and ATP5PB and ATP5ME and ATP5PF and ATP5MF) or (ATP5MG and ATP5PF and ATP5PB and ATP5MC2 and NSF and ATP5PD and ATP5ME and ATP5MF) or (ATP5MG and ATP5PB and ATP5MF and ATP5MC2 and NSF and ATP5PF and ATP5ME and ATP5PD) or (ATP5PD and ATP5ME and ATP5PF and NSF and ATP5MF and ATP5PB and ATP5MG and ATP5MC2) or (ATP5PF and ATP5MG and ATP5ME and ATP5MC2 and NSF and ATP5PB and ATP5PD and ATP5MF) or (ATP5MC2 and ATP5MG and ATP5ME and NSF and ATP5PF and ATP5PB and ATP5PD and ATP5MF) or (ATP5MG and ATP5MC1 and ATP5PB and NSF and ATP5MF and ATP5PD and ATP5ME and ATP5PF) or (ATP5MG and ATP5ME and ATP5PF and NSF and ATP5PB and ATP5PD and ATP5MC3 and ATP5MF) or (ATP5MG and ATP5PD and ATP5MF and ATP5MC3 and NSF and ATP5PB and ATP5ME and ATP5PF) or (ATP5MG and ATP5ME and ATP5PB and NSF and ATP5MF and ATP5PD and ATP5MC3 and ATP5PF) or (ATP5MC3 and ATP5PF and ATP5PB and NSF and ATP5MF and ATP5PD and ATP5ME and ATP5MG) or (ATP5MG and ATP5ME and ATP5MF and NSF and ATP5MC1 and ATP5PD and ATP5PB and ATP5PF) or (ATP5PD and ATP5ME and ATP5MF and ATP5MC3 and NSF and ATP5PB and ATP5MG and ATP5PF) or (ATP5MG and ATP5ME and ATP5PD and NSF and ATP5MF and ATP5PF and ATP5PB and ATP5MC2) or (ATP5MC3 and ATP5ME and ATP5PD and NSF and ATP5PB and ATP5PF and ATP5MG and ATP5MF) or (ATP5PF and ATP5PB and ATP5PD and NSF and ATP5MC1 and ATP5ME and ATP5MG and ATP5MF) or (ATP5PB and ATP5PD and ATP5MF and ATP5MC2 and NSF and ATP5PF and ATP5ME and ATP5MG) or (ATP5MF and ATP5ME and ATP5PB and ATP5MC2 and NSF and ATP5PD and ATP5MG and ATP5PF) or (ATP5MG and ATP5PF and ATP5PB and NSF and ATP5MF and ATP5PD and ATP5ME and ATP5MC3) or (ATP5PF and ATP5MG and ATP5ME and ATP5MC2 and NSF and ATP5PB and ATP5PD and ATP5MF) or (ATP5PD and ATP5ME and ATP5MF and ATP5MC3 and NSF and ATP5PB and ATP5MG and ATP5PF) or (ATP5MF and ATP5PB and ATP5PD and NSF and ATP5MC1 and ATP5ME and ATP5MG and ATP5PF) or (ATP5ME and ATP5PD and ATP5MF and ATP5MC2 and NSF and ATP5PB and ATP5PF and ATP5MG) or (ATP5PF and ATP5MG and ATP5MC1 and NSF and ATP5PB and ATP5ME and ATP5PD and ATP5MF) or (ATP5MG and ATP5PF and ATP5MF and NSF and ATP5MC1 and ATP5PB and ATP5ME and ATP5PD) or (ATP5MG and ATP5ME and ATP5PF and ATP5MC3 and NSF and ATP5PD and ATP5PB and ATP5MF) or (ATP5PF and ATP5MG and ATP5PB and ATP5MC2 and NSF and ATP5ME and ATP5PD and ATP5MF) or (ATP5PF and ATP5PD and ATP5PB and NSF and ATP5ME and ATP5MG and ATP5MC2 and ATP5MF) or (ATP5ME and ATP5PF and ATP5PB and NSF and ATP5MF and ATP5PD and ATP5MC1 and ATP5MG) or (ATP5MF and ATP5MG and ATP5ME and ATP5MC2 and NSF and ATP5PB and ATP5PD and ATP5PF) or (ATP5MG and ATP5ME and ATP5PD and NSF and ATP5PB and ATP5PF and ATP5MC3 and ATP5MF) or (ATP5MF and ATP5ME and ATP5PB and ATP5MC3 and NSF and ATP5PD and ATP5MG and ATP5PF) or (ATP5MG and ATP5ME and ATP5MF and ATP5MC2 and NSF and ATP5PF and ATP5PB and ATP5PD) or (ATP5PD and ATP5PB and ATP5PF and ATP5MC3 and NSF and ATP5ME and ATP5MG and ATP5MF) or (ATP5PD and ATP5PB and ATP5MC1 and NSF and ATP5MF and ATP5ME and ATP5MG and ATP5PF) or (ATP5PD and ATP5MC3 and ATP5PB and NSF and ATP5MF and ATP5ME and ATP5MG and ATP5PF) or (ATP5ME and ATP5PF and ATP5PB and NSF and ATP5MF and ATP5PD and ATP5MC1 and ATP5MG) or (ATP5MF and ATP5MG and ATP5ME and ATP5MC3 and NSF and ATP5PB and ATP5PD and ATP5PF) or (ATP5MC2 and ATP5MG and ATP5ME and NSF and ATP5PF and ATP5PB and ATP5PD and ATP5MF) or (ATP5MG and ATP5PD and ATP5MF and NSF and ATP5MC1 and ATP5PB and ATP5ME and ATP5PF) or (ATP5PD and ATP5ME and ATP5PB and ATP5MC3 and NSF and ATP5PF and ATP5MG and ATP5MF) or (ATP5MG and ATP5PF and ATP5PB and NSF and ATP5MC1 and ATP5PD and ATP5ME and ATP5MF) or (ATP5MC2 and ATP5MG and ATP5PB and NSF and ATP5MF and ATP5ME and ATP5PD and ATP5PF) or (ATP5MF and ATP5MG and ATP5PB and NSF and ATP5MC1 and ATP5ME and ATP5PD and ATP5PF) or (ATP5MG and ATP5MC1 and ATP5PD and NSF and ATP5PB and ATP5PF and ATP5ME and ATP5MF) or (ATP5PD and ATP5ME and ATP5MF and ATP5MC2 and NSF and ATP5PB and ATP5MG and ATP5PF) or (ATP5PF and ATP5MG and ATP5ME and NSF and ATP5PD and ATP5PB and ATP5MF and ATP5MC3) or (ATP5MF and ATP5PB and ATP5PD and ATP5MC2 and NSF and ATP5ME and ATP5MG and ATP5PF) or (ATP5PD and ATP5ME and ATP5PF and NSF and ATP5PB and ATP5MC1 and ATP5MG and ATP5MF) or (ATP5MG and ATP5ME and ATP5MF and NSF and ATP5MC1 and ATP5PD and ATP5PB and ATP5PF) or (ATP5MC2 and ATP5MG and ATP5PB and NSF and ATP5MF and ATP5ME and ATP5PD and ATP5PF) or (ATP5MC3 and ATP5MG and ATP5PB and NSF and ATP5MF and ATP5ME and ATP5PD and ATP5PF) or (ATP5MG and ATP5ME and ATP5PD and NSF and ATP5PF and ATP5MC1 and ATP5PB and ATP5MF) or (ATP5MF and ATP5ME and ATP5PD and NSF and ATP5PB and ATP5MC1 and ATP5MG and ATP5PF) or (ATP5MF and ATP5ME and ATP5PB and ATP5MC2 and NSF and ATP5PD and ATP5MG and ATP5PF) or (ATP5PF and ATP5MG and ATP5PD and NSF and ATP5PB and ATP5ME and ATP5MC2 and ATP5MF) or (ATP5MF and ATP5PB and ATP5MC1 and NSF and ATP5PD and ATP5ME and ATP5MG and ATP5PF) or (ATP5MG and ATP5PD and ATP5PB and ATP5MC2 and NSF and ATP5PF and ATP5ME and ATP5MF) or (ATP5PD and ATP5ME and ATP5MF and NSF and ATP5MC1 and ATP5PB and ATP5MG and ATP5PF) or (ATP5MF and ATP5ME and ATP5PB and NSF and ATP5MC1 and ATP5PD and ATP5MG and ATP5PF) or (ATP5MG and ATP5PD and ATP5MF and ATP5MC3 and NSF and ATP5PB and ATP5ME and ATP5PF) or (ATP5MG and ATP5PD and ATP5PB and ATP5MC2 and NSF and ATP5PF and ATP5ME and ATP5MF) or (ATP5MG and ATP5PD and ATP5PF and ATP5MC3 and NSF and ATP5PB and ATP5ME and ATP5MF) or (ATP5PD and ATP5ME and ATP5PB and ATP5MC2 and NSF and ATP5PF and ATP5MG and ATP5MF) or (ATP5MF and ATP5PD and ATP5PB and NSF and ATP5ME and ATP5MG and ATP5MC2 and ATP5PF) or (ATP5MC3 and ATP5PD and ATP5PB and NSF and ATP5ME and ATP5MG and ATP5MF and ATP5PF) or (ATP5PD and ATP5ME and ATP5PF and NSF and ATP5PB and ATP5MC1 and ATP5MG and ATP5MF) or (ATP5MF and ATP5MG and ATP5MC1 and NSF and ATP5PB and ATP5ME and ATP5PD and ATP5PF) or (ATP5MF and ATP5MG and ATP5PB and ATP5MC3 and NSF and ATP5ME and ATP5PD and ATP5PF) or (ATP5PF and ATP5MG and ATP5PB and NSF and ATP5MF and ATP5ME and ATP5PD and ATP5MC3) or (ATP5PF and ATP5PD and ATP5ME and NSF and ATP5PB and ATP5MG and ATP5MF and ATP5MC3) or (ATP5MC3 and ATP5PD and ATP5ME and NSF and ATP5PB and ATP5MG and ATP5MF and ATP5PF) or (ATP5MF and ATP5PD and ATP5ME and NSF and ATP5PB and ATP5MG and ATP5MC2 and ATP5PF) or (ATP5PD and ATP5PB and ATP5MF and NSF and ATP5MC1 and ATP5ME and ATP5MG and ATP5PF) or (ATP5MG and ATP5ME and ATP5PD and NSF and ATP5PB and ATP5PF and ATP5MC3 and ATP5MF) or (ATP5PD and ATP5PB and ATP5PF and NSF and ATP5MF and ATP5ME and ATP5MG and ATP5MC2) or (ATP5MG and ATP5MC1 and ATP5PD and NSF and ATP5PB and ATP5PF and ATP5ME and ATP5MF) or (ATP5MG and ATP5PF and ATP5PB and NSF and ATP5MF and ATP5PD and ATP5ME and ATP5MC2) or (ATP5PD and ATP5MC3 and ATP5PB and NSF and ATP5MF and ATP5ME and ATP5MG and ATP5PF) or (ATP5MC3 and ATP5PD and ATP5ME and NSF and ATP5PB and ATP5MG and ATP5PF and ATP5MF) or (ATP5PD and ATP5PB and ATP5PF and ATP5MC3 and NSF and ATP5ME and ATP5MG and ATP5MF) or (ATP5PD and ATP5PB and ATP5MF and ATP5MC3 and NSF and ATP5ME and ATP5MG and ATP5PF) or (ATP5MG and ATP5PD and ATP5PB and NSF and ATP5MC1 and ATP5PF and ATP5ME and ATP5MF) or (ATP5MC2 and ATP5MG and ATP5PF and NSF and ATP5PB and ATP5ME and ATP5PD and ATP5MF) or (ATP5MG and ATP5ME and ATP5MF and NSF and ATP5MC1 and ATP5PD and ATP5PB and ATP5PF) or (ATP5MG and ATP5MC1 and ATP5PB and NSF and ATP5MF and ATP5PF and ATP5ME and ATP5PD) or (ATP5MC2 and ATP5ME and ATP5PB and NSF and ATP5MF and ATP5PD and ATP5MG and ATP5PF) or (ATP5MC3 and ATP5PD and ATP5ME and NSF and ATP5PB and ATP5MG and ATP5PF and ATP5MF) or (ATP5PF and ATP5ME and ATP5PD and NSF and ATP5PB and ATP5MC1 and ATP5MG and ATP5MF) or (ATP5MG and ATP5PD and ATP5PF and ATP5MC2 and NSF and ATP5PB and ATP5ME and ATP5MF) or (ATP5MF and ATP5PB and ATP5PD and ATP5MC3 and NSF and ATP5ME and ATP5MG and ATP5PF) or (ATP5PD and ATP5MC3 and ATP5PF and NSF and ATP5PB and ATP5ME and ATP5MG and ATP5MF) or (ATP5MF and ATP5MG and ATP5ME and NSF and ATP5PD and ATP5PB and ATP5MC3 and ATP5PF) or (ATP5MC3 and ATP5MG and ATP5PD and NSF and ATP5PB and ATP5ME and ATP5PF and ATP5MF) or (ATP5MC3 and ATP5MG and ATP5ME and NSF and ATP5MF and ATP5PB and ATP5PD and ATP5PF) or (ATP5PD and ATP5ME and ATP5PB and ATP5MC2 and NSF and ATP5PF and ATP5MG and ATP5MF) or (ATP5MF and ATP5PD and ATP5ME and NSF and ATP5PB and ATP5MG and ATP5MC2 and ATP5PF) or (ATP5MF and ATP5ME and ATP5PD and NSF and ATP5PB and ATP5MC1 and ATP5MG and ATP5PF) or (ATP5PF and ATP5ME and ATP5PB and ATP5MC3 and NSF and ATP5PD and ATP5MG and ATP5MF) or (ATP5PD and ATP5ME and ATP5MF and NSF and ATP5MC1 and ATP5PB and ATP5MG and ATP5PF) or (ATP5PF and ATP5ME and ATP5PB and ATP5MC2 and NSF and ATP5PD and ATP5MG and ATP5MF) or (ATP5MG and ATP5ME and ATP5PB and NSF and ATP5MF and ATP5PD and ATP5MC3 and ATP5PF) or (ATP5ME and ATP5PB and ATP5MF and ATP5MC2 and NSF and ATP5PF and ATP5PD and ATP5MG) or (ATP5MC2 and ATP5ME and ATP5PF and NSF and ATP5PB and ATP5PD and ATP5MG and ATP5MF) or (ATP5MG and ATP5PF and ATP5MF and ATP5MC3 and NSF and ATP5PB and ATP5ME and ATP5PD) or (ATP5MF and ATP5MG and ATP5PB and NSF and ATP5MC1 and ATP5ME and ATP5PD and ATP5PF) or (ATP5ME and ATP5PB and ATP5MF and ATP5MC3 and NSF and ATP5PF and ATP5PD and ATP5MG) or (ATP5MF and ATP5MG and ATP5PB and NSF and ATP5MC1 and ATP5ME and ATP5PD and ATP5PF) or (ATP5MF and ATP5PB and ATP5MC1 and NSF and ATP5PD and ATP5ME and ATP5MG and ATP5PF) or (ATP5MG and ATP5PF and ATP5PB and ATP5MC3 and NSF and ATP5PD and ATP5ME and ATP5MF) or (ATP5MF and ATP5PB and ATP5MC1 and NSF and ATP5PD and ATP5ME and ATP5MG and ATP5PF) or (ATP5MG and ATP5MC3 and ATP5PF and NSF and ATP5MF and ATP5ME and ATP5PB and ATP5PD) or (ATP5PD and ATP5MC3 and ATP5PF and NSF and ATP5PB and ATP5ME and ATP5MG and ATP5MF) or (ATP5MC2 and ATP5MG and ATP5PB and NSF and ATP5MF and ATP5ME and ATP5PD and ATP5PF) or (ATP5MF and ATP5MG and ATP5ME and NSF and ATP5MC1 and ATP5PB and ATP5PD and ATP5PF) or (ATP5MF and ATP5MG and ATP5PD and NSF and ATP5PB and ATP5ME and ATP5MC2 and ATP5PF) or (ATP5MF and ATP5ME and ATP5PB and ATP5MC2 and NSF and ATP5PD and ATP5MG and ATP5PF) or (ATP5MF and ATP5MG and ATP5ME and NSF and ATP5PF and ATP5PB and ATP5PD and ATP5MC3) or (ATP5MC3 and ATP5ME and ATP5PB and NSF and ATP5MF and ATP5PD and ATP5MG and ATP5PF) or (ATP5MF and ATP5MG and ATP5PB and ATP5MC3 and NSF and ATP5ME and ATP5PD and ATP5PF) or (ATP5MC3 and ATP5ME and ATP5PF and NSF and ATP5PB and ATP5PD and ATP5MG and ATP5MF) or (ATP5PD and ATP5MC3 and ATP5PF and NSF and ATP5PB and ATP5ME and ATP5MG and ATP5MF) or (ATP5MF and ATP5MG and ATP5PD and NSF and ATP5PB and ATP5ME and ATP5MC3 and ATP5PF) or (ATP5MF and ATP5MG and ATP5MC1 and NSF and ATP5PB and ATP5ME and ATP5PD and ATP5PF) or (ATP5MF and ATP5MG and ATP5PB and ATP5MC3 and NSF and ATP5ME and ATP5PD and ATP5PF) or (ATP5MF and ATP5MG and ATP5MC1 and NSF and ATP5PB and ATP5ME and ATP5PD and ATP5PF) or (ATP5PF and ATP5PD and ATP5PB and NSF and ATP5ME and ATP5MG and ATP5MF and ATP5MC3) or (ATP5MG and ATP5ME and ATP5PB and NSF and ATP5PF and ATP5PD and ATP5MC3 and ATP5MF) or (ATP5ME and ATP5PF and ATP5MF and ATP5MC2 and NSF and ATP5PB and ATP5PD and ATP5MG) or (ATP5PD and ATP5PB and ATP5ME and NSF and ATP5PF and ATP5MC3 and ATP5MG and ATP5MF) or (ATP5MF and ATP5MG and ATP5PB and ATP5MC2 and NSF and ATP5ME and ATP5PD and ATP5PF) or (ATP5PF and ATP5MG and ATP5PB and NSF and ATP5MF and ATP5ME and ATP5PD and ATP5MC3) or (ATP5PD and ATP5PB and ATP5PF and ATP5MC2 and NSF and ATP5ME and ATP5MG and ATP5MF) or (ATP5MF and ATP5PB and ATP5PD and NSF and ATP5PF and ATP5ME and ATP5MG and ATP5MC3) or (ATP5MF and ATP5MG and ATP5PD and NSF and ATP5PB and ATP5ME and ATP5MC2 and ATP5PF) or (ATP5MC2 and ATP5MG and ATP5PB and NSF and ATP5PF and ATP5ME and ATP5PD and ATP5MF) or (ATP5MG and ATP5ME and ATP5PF and ATP5MC3 and NSF and ATP5PD and ATP5PB and ATP5MF) or (ATP5PF and ATP5MG and ATP5PD and NSF and ATP5PB and ATP5ME and ATP5MF and ATP5MC3) or (ATP5MG and ATP5PD and ATP5MF and ATP5MC3 and NSF and ATP5PB and ATP5ME and ATP5PF) or (ATP5MG and ATP5MC1 and ATP5PB and NSF and ATP5MF and ATP5PF and ATP5ME and ATP5PD) or (ATP5MF and ATP5PB and ATP5PD and ATP5MC3 and NSF and ATP5ME and ATP5MG and ATP5PF) or (ATP5MF and ATP5MG and ATP5PB and ATP5MC3 and NSF and ATP5ME and ATP5PD and ATP5PF) or (ATP5MF and ATP5PD and ATP5ME and NSF and ATP5PB and ATP5MG and ATP5MC2 and ATP5PF) or (ATP5PD and ATP5ME and ATP5MF and ATP5MC2 and NSF and ATP5PB and ATP5MG and ATP5PF) or (ATP5PF and ATP5ME and ATP5PB and ATP5MC3 and NSF and ATP5PD and ATP5MG and ATP5MF) or (ATP5MG and ATP5MC1 and ATP5PF and NSF and ATP5MF and ATP5PB and ATP5ME and ATP5PD) or (ATP5ME and ATP5PD and ATP5MF and NSF and ATP5MC1 and ATP5PB and ATP5PF and ATP5MG) or (ATP5MC2 and ATP5MG and ATP5PB and NSF and ATP5MF and ATP5ME and ATP5PD and ATP5PF) or (ATP5MG and ATP5PD and ATP5PF and NSF and ATP5MC1 and ATP5PB and ATP5ME and ATP5MF) or (ATP5PD and ATP5ME and ATP5PB and ATP5MC2 and NSF and ATP5PF and ATP5MG and ATP5MF) or (ATP5MG and ATP5PB and ATP5MF and NSF and ATP5MC1 and ATP5PF and ATP5ME and ATP5PD) or (ATP5MF and ATP5ME and ATP5PB and ATP5MC3 and NSF and ATP5PD and ATP5MG and ATP5PF) or (ATP5PF and ATP5MG and ATP5PB and NSF and ATP5MC1 and ATP5ME and ATP5PD and ATP5MF) or (ATP5MF and ATP5MC3 and ATP5PD and NSF and ATP5PB and ATP5ME and ATP5MG and ATP5PF) or (ATP5MC3 and ATP5MG and ATP5PB and NSF and ATP5PF and ATP5ME and ATP5PD and ATP5MF) or (ATP5MG and ATP5PB and ATP5MF and ATP5MC3 and NSF and ATP5PF and ATP5ME and ATP5PD) or (ATP5MG and ATP5PD and ATP5MF and ATP5MC2 and NSF and ATP5PB and ATP5ME and ATP5PF) or (ATP5MF and ATP5MG and ATP5ME and NSF and ATP5MC1 and ATP5PB and ATP5PD and ATP5PF) or (ATP5PF and ATP5ME and ATP5PB and NSF and ATP5MC1 and ATP5PD and ATP5MG and ATP5MF) or (ATP5MG and ATP5ME and ATP5PB and NSF and ATP5MF and ATP5PD and ATP5MC3 and ATP5PF) or (ATP5MG and ATP5ME and ATP5PD and NSF and ATP5MC1 and ATP5PF and ATP5PB and ATP5MF) or (ATP5MF and ATP5PB and ATP5MC1 and NSF and ATP5PD and ATP5ME and ATP5MG and ATP5PF) or (ATP5MC3 and ATP5MG and ATP5PF and NSF and ATP5PB and ATP5ME and ATP5PD and ATP5MF) or (ATP5PD and ATP5PB and ATP5MF and ATP5MC2 and NSF and ATP5ME and ATP5MG and ATP5PF) or (ATP5MC3 and ATP5PB and ATP5PF and NSF and ATP5PD and ATP5ME and ATP5MG and ATP5MF) or (ATP5MC3 and ATP5PB and ATP5PD and NSF and ATP5MF and ATP5ME and ATP5MG and ATP5PF) or (ATP5PD and ATP5PB and ATP5MF and NSF and ATP5MC1 and ATP5ME and ATP5MG and ATP5PF) or (ATP5PF and ATP5MG and ATP5ME and NSF and ATP5PD and ATP5PB and ATP5MF and ATP5MC3) or (ATP5MG and ATP5PD and ATP5MF and NSF and ATP5MC1 and ATP5PB and ATP5ME and ATP5PF) or (ATP5PD and ATP5PB and ATP5PF and ATP5MC2 and NSF and ATP5ME and ATP5MG and ATP5MF) or (ATP5MF and ATP5MG and ATP5PF and NSF and ATP5PB and ATP5ME and ATP5PD and ATP5MC3) or (ATP5PD and ATP5ME and ATP5PF and NSF and ATP5MF and ATP5PB and ATP5MG and ATP5MC3) or (ATP5MF and ATP5ME and ATP5PD and NSF and ATP5PB and ATP5MC1 and ATP5MG and ATP5PF) or (ATP5MF and ATP5MG and ATP5PD and NSF and ATP5PB and ATP5ME and ATP5MC2 and ATP5PF) or (ATP5MF and ATP5MG and ATP5ME and NSF and ATP5MC1 and ATP5PB and ATP5PD and ATP5PF) or (ATP5MF and ATP5ME and ATP5PB and ATP5MC3 and NSF and ATP5PD and ATP5MG and ATP5PF) or (ATP5MC3 and ATP5PD and ATP5PB and NSF and ATP5ME and ATP5MG and ATP5PF and ATP5MF) or (ATP5MG and ATP5PD and ATP5MF and ATP5MC3 and NSF and ATP5PB and ATP5ME and ATP5PF) or (ATP5PF and ATP5MG and ATP5PB and ATP5MC3 and NSF and ATP5ME and ATP5PD and ATP5MF) or (ATP5PB and ATP5MC1 and ATP5PD and NSF and ATP5MF and ATP5PF and ATP5ME and ATP5MG) or (ATP5PF and ATP5PD and ATP5ME and NSF and ATP5PB and ATP5MG and ATP5MF and ATP5MC3) or (ATP5PF and ATP5MG and ATP5ME and NSF and ATP5MF and ATP5PB and ATP5PD and ATP5MC3) or (ATP5MG and ATP5MC1 and ATP5PB and NSF and ATP5MF and ATP5PD and ATP5ME and ATP5PF) or (ATP5MC3 and ATP5MG and ATP5ME and NSF and ATP5PD and ATP5PB and ATP5PF and ATP5MF) or (ATP5MF and ATP5MG and ATP5PB and ATP5MC2 and NSF and ATP5ME and ATP5PD and ATP5PF) or (ATP5MC2 and ATP5ME and ATP5PB and NSF and ATP5PF and ATP5PD and

Subsystem: Oxidative Phosphorylation